One subsystem of GCA_000024945.1 (dienerlab/2026_strain_course), a genome-scale metabolic model of an organism or community that the file does not name: 19 reactions and 9 genes.

1. L-Leucine:2-oxoglutarate aminotransferase, EC 2.6.1.42
   2-Oxoglutarate + L-Leucine <=> L-Glutamate + 4MOP  (cytosol)
   Genes: CP001820_1_746
   KEGG R01090; MetaNetX MNXR96229

2. L-Valine:2-oxoglutarate aminotransferase, EC 2.6.1.42
   2-Oxoglutarate + L-Valine <=> L-Glutamate + 3-Methyl-2-oxobutanoate  (cytosol)
   Genes: CP001820_1_746
   KEGG R01214; MetaNetX MNXR96230

3. L-Isoleucine:2-oxoglutarate aminotransferase, EC 2.6.1.42
   2-Oxoglutarate + L-Isoleucine <=> L-Glutamate + 3MOP  (cytosol)
   Genes: CP001820_1_746
   KEGG R02199; MetaNetX MNXR96228

4. 2,3-Dihydroxy-3-methylbutanoate hydro-lyase, EC 4.2.1.9
   2,3-Dihydroxy-isovalerate => H2O + 3-Methyl-2-oxobutanoate  (cytosol)
   Genes: CP001820_1_1442
   KEGG R01209; MetaNetX MNXR106867

5. (R)-2,3-Dihydroxy-3-methylbutanoate hydro-lyase, EC 4.2.1.9
   (2R)-2,3-dihydroxy-3-methylbutanoate => H2O + 3-Methyl-2-oxobutanoate  (cytosol)
   Genes: CP001820_1_1442

6. pyruvate:pyruvate acetaldehydetransferase (decarboxylating), EC 2.2.1.6
   H+ + 2 Pyruvate => CO2 + ALCTT  (cytosol)
   Genes: CP001820_1_1314 or CP001820_1_1440 or CP001820_1_956
   KEGG R00006; MetaNetX MNXR106335

7. 2-Acetolactate pyruvate-lyase (carboxylating), EC 2.2.1.6
   ALCTT + TPP <=> Pyruvate + 2-Hydroxyethyl-ThPP  (cytosol)
   Genes: CP001820_1_1314 or CP001820_1_1440 or CP001820_1_956
   KEGG R03050; MetaNetX MNXR107912

8. pyruvate:thiamin diphosphate acetaldehydetransferase (decarboxylating), EC 2.2.1.6
   H+ + Pyruvate + TPP => CO2 + 2-Hydroxyethyl-ThPP  (cytosol)
   Genes: CP001820_1_1314 or CP001820_1_1440 or CP001820_1_956
   KEGG R00014; MetaNetX MNXR102428

9. (S)-2-Aceto-2-hydroxybutanoate pyruvate-lyase (carboxylating), EC 2.2.1.6
   2-Hydroxyethyl-ThPP + 2-Oxobutyrate <=> TPP + 2-Aceto-2-hydroxybutanoate  (cytosol)
   Genes: CP001820_1_1314 or CP001820_1_1440 or CP001820_1_956

10. (S)-2-Acetolactate pyruvate-lyase (carboxylating), EC 2.2.1.6
   TPP + (2S)-2-hydroxy-2-methyl-3-oxobutanoate <=> Pyruvate + 2-Hydroxyethyl-ThPP  (cytosol)
   Genes: CP001820_1_1314 or CP001820_1_1440 or CP001820_1_956

11. rxn05109, EC 2.3.3.21
   H2O + Pyruvate + Acetyl-CoA => H+ + CoA + D-Citramalate  (cytosol)
   Genes: CP001820_1_95
   KEGG R07399; MetaNetX MNXR111048

12. (R)-2-Methylmalate hydro-lyase, EC 4.2.1.35
   D-Citramalate <=> H2O + Citraconate  (cytosol)
   Genes: CP001820_1_96
   KEGG R03896; MetaNetX MNXR108509

13. rxn02751
   H2O + Citraconate <=> D-erythro-3-Methylmalate  (cytosol)
   Genes: CP001820_1_96
   KEGG R03898; MetaNetX MNXR96730

14. (2R,3S)-3-methylmalate:NAD+ oxidoreductase, EC 1.1.1.85
   NAD + D-erythro-3-Methylmalate => CO2 + NADH + 2-Oxobutyrate  (cytosol)
   Genes: CP001820_1_98
   KEGG R00994; MetaNetX MNXR106779

15. pyruvate:2-oxobutanoate acetaldehydetransferase (decarboxylating), EC 2.2.1.6
   H+ + Pyruvate + 2-Oxobutyrate => CO2 + 2-Aceto-2-hydroxybutanoate  (cytosol)
   Genes: CP001820_1_1314 or CP001820_1_1440 or CP001820_1_956

16. ketol-acid reductoisomerase (2-Acetolactate), EC 1.1.1.86
   H+ + NADPH + 2-Aceto-2-hydroxybutanoate <=> NADP + 2,3-Dihydroxy-3-methylvalerate  (cytosol)
   Genes: CP001820_1_1437

17. (R)-2,3-Dihydroxy-3-methylpentanoate hydro-lyase, EC 4.2.1.9
   2,3-Dihydroxy-3-methylvalerate => H2O + 3MOP  (cytosol)
   Genes: CP001820_1_1442

18. dihydroxy-acid dehydratase (2,3-dihydroxy-3-methylpentanoate), EC 4.2.1.9
   2,3-Dihydroxy-3-methylvalerate => H2O + (R)-2-Oxo-3-methylpentanoate  (cytosol)
   Genes: CP001820_1_1442

19. pyruvate:pyruvate acetaldehydetransferase (decarboxylating), EC 2.2.1.6
   H+ + 2 Pyruvate => CO2 + (2S)-2-hydroxy-2-methyl-3-oxobutanoate  (cytosol)
   Genes: CP001820_1_1314 or CP001820_1_1440 or CP001820_1_956

Genes: CP001820_1_1314, CP001820_1_1440, CP001820_1_956, CP001820_1_98, CP001820_1_746, CP001820_1_1442, CP001820_1_96, CP001820_1_95, CP001820_1_1437

Subsystem: L-isoleucine biosynthesis II